A KEGG organism pathway
Organism: Pseudomonas putida KT2440 (Prokaryotes > Bacteria > other Gammaproteobacteria > Pseudomonas)
Derived from the reference map by orthology, which does not show that the pathway is active here.

[Reactions]
* Nitrite => Ammonia. Ammonia + 3 NAD+ + 2 H2O <=> Nitrite + 3 NADH + 3 H+ (R00787, EC 1.7.1.15). Catalysed by nitrite reductase (NADH) large subunit: nirB (PP_1705); nitrite reductase (NADH) small subunit: nirD (PP_1706).

This pathway is Nitrogen cycle - Pseudomonas putida KT2440.
KEGG pathway ppu01310
Class: Pathway map
